Vitamin B12 metabolism in Bacteroides sp.
Subsystem of Bacteroides sp. 9_1_42FAA (cgj-tang/MAMBO_MCMC_run), a genome-scale metabolic model of Bacteroides sp.. It holds 3 reactions and 3 genes.
The model file names no subsystems; reactions are grouped by the subsystem or pathway that their identifiers have in BiGG, VMH, KEGG or MetaCyc, so a group may be only a fragment of its pathway.

reaction | equation | compartment | EC | gene rule | PMID
ADOCBIK2: Adenosyl cobinamide kinase (GTP) | Adenosyl cobinamide + GTP -> Adenosyl cobinamide phosphate + GDP + proton | cytosol | 2.7.1.156 | 0000000.0.peg.2825 | -
SHCHCC2: sirohydrochlorin cobaltochelatase, irreversible | Co2+ + sirohydrochlorin -> cobalt-precorrin 2 + proton | cytosol | 4.99.1.3 | 0000000.0.peg.2838 | -
THRPD: threonine-phosphate decarboxylase | proton + L-Threonine O-3-phosphate -> D-1-Aminopropan-2-ol O-phosphate + carbon dioxide | cytosol | 4.1.1.81 | 0000000.0.peg.2831 | -

Genes: 0000000.0.peg.2825, 0000000.0.peg.2838, 0000000.0.peg.2831